# Non-homologous end-joining - Erythrobacter litoralis HTCC2594
KEGG pathway eli03450
Organism: Erythrobacter litoralis HTCC2594 (Prokaryotes > Bacteria > Alphaproteobacteria > Erythrobacter)
Genes are placed on KEGG's reference pathway by orthology. The organism may not use every step.
Class: Genetic Information Processing > Replication and repair

## Genes
  ELI_04130: hypothetical protein [K10979]
  ELI_04125: hypothetical protein [K01971; EC 6.5.1.1]
